Reactions with no subsystem in Bacillus cereus HD73
Subsystem of AGORA2 Bacillus cereus HD73, a genome-scale metabolic model of Bacillus cereus HD73, version 2.01. It holds 30 reactions and 75 genes.

- ADP [cytosol] + 4 H+ [extracellular space] + phosphate [cytosol] → ATP [cytosol] + H2O [cytosol] + 3 H+ [cytosol]. ATP synthase (four protons for one ATP) (EC 3.6.3.14), encoded by IG1_RS22250 and (IG1_RS22220 or IG1_RS07950 or IG1_RS00685 or IG1_RS15130) and unknown gene and IG1_RS22245 and unknown gene and (IG1_RS22260 or WP_000847211.1) and unknown gene and IG1_RS22240 and IG1_RS22255.
- 2 H+ [cytosol] + 0.5 O2 [cytosol] + Ubiquinol-8 [cytosol] → H2O [cytosol] + 2 H+ [extracellular space] + Ubiquinone-8 [cytosol]. cytochrome oxidase bd (ubiquinol-8: 2 protons) (EC 1.10.3.14), encoded by 1053200.3.2055_19.peg or 1053200.3.2056_17.peg or 1053200.3.4532_19.peg or 1053200.3.4533_17.peg or 1053200.3.80.peg or 1053200.3.81_17.peg.
- 4 H+ [cytosol] + Menaquinol 7 [cytosol] + 0.5 O2 [cytosol] → H2O [cytosol] + 4 H+ [extracellular space] + Menaquinone 7 [cytosol]. menaquinol oxidase (7:2 protons) (EC 1.10.3.12), encoded by IG1_RS16615 and IG1_RS16620 and IG1_RS16610 and IG1_RS16605.
- 2 Ferricytochrome c [cytosol] + H+ [cytosol] + Menaquinol 7 [cytosol] ⇌ 2 Ferrocytochrome C [cytosol] + 3 H+ [extracellular space] + Menaquinone 7 [cytosol]. Cytochrome-c reductase (menaquinol 7: 3 protons) (EC 1.10.2.2), encoded by IG1_RS11985 and IG1_RS11980 and IG1_RS11975.
- 2 Ferrocytochrome C + 2 H+ + 0.5 O2 → 2 Ferricytochrome c + H2O in the cytosol. cytochrome-c oxidase (2 protons) (EC 1.9.3.1), encoded by (IG1_RS04945 or IG1_RS29055) or IG1_RS04960 or IG1_RS04950 or IG1_RS04955.
- 2 Ferrocytochrome C [cytosol] + 6 H+ [cytosol] + 0.5 O2 [cytosol] → 2 Ferricytochrome c [cytosol] + H2O [cytosol] + 4 H+ [extracellular space]. cytochrome-c oxidase (H+/e- = 2) (EC 1.9.3.1), encoded by IG1_RS04960 and (IG1_RS04945 or IG1_RS29055) and IG1_RS04955 and IG1_RS04950.
- Reduced FMN + Isethionic acid + O2 → FMN + glycolaldehyde + H2O + H+ + Sulfite in the cytosol. FMNH2-dependent monooxygenase (EC 1.14.14.5), encoded by WP_000422259.1 or IG1_RS19995.
- Reduced FMN + methanesulfonate + O2 → formaldehyde + FMN + H2O + H+ + Sulfite in the cytosol. FMNH2-dependent monooxygenase (methanesulfonate) (EC 1.14.14.34, 1.14.14.5, 1.14.14.), encoded by IG1_RS19995 or WP_000422259.1.
- ethanesulfonate + Reduced FMN + O2 → Acetaldehyde + FMN + H2O + H+ + Sulfite in the cytosol. FMNH2-dependent monooxygenase (ethanesulfonate), encoded by WP_000422259.1 or IG1_RS19995.
- butanesulfonate + Reduced FMN + O2 → Butanal + FMN + H2O + H+ + Sulfite in the cytosol. FMNH2-dependent monooxygenase (butanesulfonate) (EC 1.14.14.5), encoded by WP_000422259.1 or IG1_RS19995.
- Reduced FMN + hexanesulfonate + O2 → FMN + H2O + H+ + hexanal + Sulfite in the cytosol. FMN-dependent monooxygenase (hexanesulfonate), encoded by WP_000422259.1 or IG1_RS19995.
- Reduced FMN + O2 + sulfoacetate → FMN + glyoxylate + H2O + H+ + Sulfite in the cytosol. FMNH2-dependent monooxygenase (sulfoacetate), encoded by IG1_RS19995 or WP_000422259.1.
- 2 Fe2+ + H+ + NAD+ ⇌ 2 Fe3+ + NADH in the cytosol. Fe2 NAD oxidoreductase, encoded by IG1_RS09895 or IG1_RS25395.
- 0.0079397 10-Formyltetrahydrofolate + 0.0079397 2-Demethylmenaquinone 8 + 0.0079397 5-Methyltetrahydrofolate + 0.0079397 acyl carrier protein + 0.0018061 Peptidoglycan polymer (n subunits) + 0.0079397 Adenosylcobalamin + 0.0018061 Anteisoheptadecanoyllipoteichoic acid (n=24), linked, unsubstituted + 0.0018061 Anteisoheptadecanoyllipoteichoic acid (n=24), linked, N-acetyl-D-glucosamine + 0.0018061 Anteisoheptadecanoyllipoteichoic acid (n=24), linked, D-alanine substituted + 0.0018061 Anteisoheptadecanoyllipoteichoic acid (n=24), linked, glucose substituted + 0.26756 L-alanine + 0.0079397 S-Adenosyl-L-methionine + 0.1934 L-arginine + 0.14833 L-asparagine + 0.14833 L-aspartate + 41.2914 ATP + 0.0079397 calcium(2+) + 0.0079397 Chloride + 0.0085871 cardiolipin (tetraoctadecanoyl, n-C18:0) + 0.0085871 cardiolipin (14-methyl-hexadecanoyl, anteiso-C17) + 0.0085871 cardiolipin (15-methyl-hexadecanoyl, iso-C17) + 0.0079397 CoA + 0.0079397 Co2+ + 0.026124 CTP + 0.0079397 Cu2+ + 0.056954 L-cysteine + 0.017148 dATP + 0.0097296 dCTP + 0.0097296 dGTP + DNA replication + 0.017148 dTTP + 0.0079397 FAD + 0.0079397 Fe2+ + 0.0079397 Fe3+ + 0.261 L-glutamine + 0.261 L-glutamate + 0.40933 Glycine + 0.0018061 glycerol teichoic acid (n=45), linked, unsubstituted + 0.0018061 glycerol teichoic acid (n=45), linked, D-ala substituted + 0.0018061 glycerol teichoic acid (n=45), linked, glucose substituted + 0.0079397 Reduced glutathione + 0.042403 GTP + 41.257 H+ + 0.081948 L-histidine + 0.0018061 Isoheptadecanoyllipoteichoic acid (n=24), linked, unsubstituted + 0.0018061 Isoheptadecanoyllipoteichoic acid (n=24), linked, N-acetyl-D-glucosamine + 0.0018061 Isoheptadecanoyllipoteichoic acid (n=24), linked, D-alanine substituted + 0.0018061 Isoheptadecanoyllipoteichoic acid (n=24), linked, glucose substituted + 0.27043 L-isoleucine + 0.0079397 potassium + 0.34746 L-leucine + 0.3237 L-lysine + 0.1135 L-methionine + 0.0079397 magnesium + 0.0079397 Mn2+ + 0.0079397 Menaquinone 8 + 0.0079397 NAD+ + 0.0079397 NADP+ + 0.0085871 phosphatidylethanolamine (dioctadecanoyl, n-C18:0) + 0.0085871 Phosphatidylethanolamine (14-methyl-hexadecanoyl, anteiso-C17) + 0.0085871 Phosphatidylethanolamine (15-methyl-hexadecanoyl, iso-C17) + 0.0085871 Phosphatidylglycerol (dioctadecanoyl, n-C18:0) + 0.0085871 Phosphatidylglycerol (14-methyl-hexadecanoyl, anteiso-C17) + 0.0085871 Phosphatidylglycerol (15-methyl-hexadecanoyl, iso-C17) + 0.17619 L-phenylalanine + 0.0079397 Protoheme + 0.16103 L-proline + Protein biosynthesis + 0.0079397 Putrescine + 0.0079397 Pyridoxal 5-phosphate + 0.0079397 Ubiquinone-8 + 0.0079397 Riboflavin + RNA transcription + 0.21675 L-serine + 0.0079397 Siroheme + 0.0079397 sulfate + 0.0079397 Spermidine + 0.0018061 Stearoyllipoteichoic acid (n=24), linked, unsubstituted + 0.0018061 Stearoyllipoteichoic acid (n=24), linked, N-acetyl-D-glucosamine + 0.0018061 Stearoyllipoteichoic acid (n=24), linked, D-alanine substituted + 0.0018061 Stearoyllipoteichoic acid (n=24), linked, glucose substituted + 0.0018061 minor teichoic acid (acetylgalactosamine glucose phosphate, n=30) + 0.001806 teichuronic acid (GlcA + GalNac, 45 repeating unit) + 0.0079397 5,6,7,8-Tetrahydrofolate + 0.0079397 Thiamine diphosphate + 0.18684 L-threonine + 0.054496 L-tryptophan + 0.11104 L-tyrosine + 0.0018061 Undecaprenyl diphosphate + 0.001806 UDP-D-glucuronate + 0.028225 UTP + 0.30772 L-valine + 0.0079397 Zinc → 0.0072242 Peptidoglycan polymer (n-1 subunits) + 41.257 ADP + 0.0079397 apoprotein + Produced biomass + 0.0079397 Cobinamide + 0.0079397 5,6-Dimethylbenzimidazole + 45.354 H2O + 41.2491 phosphate + 0.1849 Diphosphate in the cytosol. bio1, no gene assigned.
- H+ + NADH + Riboflavin → NAD+ + Reduced riboflavin in the cytosol. flavin reductase (NAD) (EC 1.5.1.36, 1.5.1.41), encoded by IG1_RS03655.
- Reduced ferredoxin + NADP+ → Oxidized ferredoxin + H+ + NADPH in the cytosol. frdo (EC 1.18.1.2), encoded by WP_001078266.1 or WP_000829788.1.
- Hydrogen [cytosol] + 2 H+ [cytosol] + Ubiquinone-8 [cytosol] → 2 H+ [extracellular space] + Ubiquinol-8 [cytosol]. hydrogenase (ubiquinone-8: 2 protons) (EC 1.12.99.6), encoded by unknown genes and (WP_000448869.1 or IG1_RS22670 or WP_001286194.1 or WP_000381987.1 or IG1_RS00525 or IG1_RS10295) and unknown genes.
- H+ + NADH + Ubiquinone-8 → NAD+ + Ubiquinol-8 in the cytosol. NADH dehydrogenase (ubiquinone-8 ) (EC 1.6.5.3), encoded by (IG1_RS26350 or WP_000215909.1 or WP_001110195.1 or WP_000856612.1 or WP_000952891.1 or IG1_RS13370 or IG1_RS25945 or WP_000682077.1 or IG1_RS25305) or IG1_RS18820.
- 4.5 H+ [cytosol] + NADH [cytosol] + Ubiquinone-8 [cytosol] → 3.5 H+ [extracellular space] + NAD+ [cytosol] + Ubiquinol-8 [cytosol]. NADH dehydrogenase (ubiquinone-8 & 3.5 protons) (EC 1.6.5.3), encoded by (IG1_RS09805 or WP_002132709.1 or WP_001175533.1) or (IG1_RS22330 and IG1_RS22320 and IG1_RS22335 and IG1_RS22300 and IG1_RS22325 and unknown gene and IG1_RS22285 and unknown gene and IG1_RS22305 and IG1_RS22280 and IG1_RS22315 and unknown gene and IG1_RS22310 and unknown gene).
- 2-Demethylmenaquinone 8 [cytosol] + 3.8 H+ [cytosol] + NADH [cytosol] → 2-Demethylmenaquinol 8 [cytosol] + 2.8 H+ [extracellular space] + NAD+ [cytosol]. NADH dehydrogenase (demethylmenaquinone-8 & 2.8 protons) (EC 1.6.5.3), encoded by WP_001175533.1 or WP_002132709.1 or IG1_RS09805.
- 2-Demethylmenaquinone 8 + H+ + NADH → 2-Demethylmenaquinol 8 + NAD+ in the cytosol. NADH dehydrogenase (demethylmenaquinone-8 & 0 protons) (EC 1.6.5.3), encoded by (WP_000952891.1 or WP_001110195.1 or WP_000856612.1 or WP_000215909.1 or IG1_RS26350 or IG1_RS25305 or WP_000682077.1 or IG1_RS25945 or IG1_RS13370) or IG1_RS18820.
- 2 H+ [cytosol] + Nitrate [cytosol] + Ubiquinol-8 [cytosol] → H2O [cytosol] + 2 H+ [extracellular space] + Nitrite [cytosol] + Ubiquinone-8 [cytosol]. Nitrate reductase (Ubiquinol-8) (EC 1.7.99.4), encoded by 1053200.3.5646_3.peg or 1053200.3.5647_4.peg or 1053200.3.5648_2.peg or 1053200.3.5649_1.peg.
- 5 H+ + 3 NADH + Nitrite → 2 H2O + 3 NAD+ + Ammonium in the cytosol. nitrite Reductase (NADH) (EC 1.7.1.15), encoded by 1053200.3.5632_49.peg or 1053200.3.5633_52.peg.
- 5 H+ + 3 NADPH + Nitrite → 2 H2O + 3 NADP+ + Ammonium in the cytosol. Nitrite reductase (NADP) (EC 1.7.1.4), encoded by 1053200.3.5632_49.peg or 1053200.3.5633_52.peg.
- Glycerol 3-phosphate + Chinone ⇌ Dihydroxyacetone phosphate + Hydroquinone in the cytosol. sn-glycerol 3-phosphate:quinone oxidoreductase, encoded by WP_000672799.1.
- 4 H+ [cytosol] + Menaquinol 8 [cytosol] + 0.5 O2 [cytosol] → H2O [cytosol] + 4 H+ [extracellular space] + Menaquinone 8 [cytosol]. Cytochrome oxidase, proton pump (Menaquinol) (EC 1.10.3.12), encoded by 1053200.3.960_5.peg or 1053200.3.961_6.peg or 1053200.3.962_7.peg or 1053200.3.963_8.peg.
- H+ + Menaquinone 8 + NADH → Menaquinol 8 + NAD+ in the cytosol. NADH dehydrogenase (menaquinone-8 & 0 protons) (EC 1.6.5.3), encoded by (WP_000215909.1 or IG1_RS26350 or WP_000952891.1 or WP_000856612.1 or WP_001110195.1 or IG1_RS13370 or IG1_RS25945 or WP_000682077.1 or IG1_RS25305) or IG1_RS18820.
- 2 H+ [cytosol] + Menaquinol 8 [cytosol] + 0.5 O2 [cytosol] → H2O [cytosol] + 2 H+ [extracellular space] + Menaquinone 8 [cytosol]. cytochrome oxidase bd (menaquinol-8: 2 protons) (EC 1.10.3.12), encoded by 1053200.3.2055_19.peg or 1053200.3.2056_17.peg or 1053200.3.4532_19.peg or 1053200.3.4533_17.peg or 1053200.3.80.peg or 1053200.3.81_17.peg.
- 3 H+ [cytosol] + Menaquinone 8 [cytosol] + NADH [cytosol] → 2 H+ [extracellular space] + Menaquinol 8 [cytosol] + NAD+ [cytosol]. NADH dehydrogenase (menaquinone-8 & 2 protons) (EC 1.6.5.3), encoded by WP_002132709.1 or IG1_RS09805 or WP_001175533.1.
- 2 H+ [cytosol] + Menaquinol 8 [cytosol] + Nitrate [cytosol] → H2O [cytosol] + 2 H+ [extracellular space] + Menaquinone 8 [cytosol] + Nitrite [cytosol]. Nitrate reductase (Menaquinol-8) (EC 1.7.99.4), encoded by 1053200.3.5646_3.peg or 1053200.3.5647_4.peg or 1053200.3.5648_2.peg or 1053200.3.5649_1.peg.